Path2Models BMID000000141533: Lipopolysaccharide biosynthesis
Organism: Rickettsia canadensis (strain McKiel)
10 reactions and 9 genes.
The model assigns no subsystems; reactions are grouped by the KEGG pathway of their KEGG reaction, so a group may be only a fragment of its pathway. Arrows are two-way because the pipeline did not curate directions.

1. R05146 (MNXR37169_i), EC 2.3.1.-
   (KDO)2-(lauroyl)-lipid IVA + holo-[acyl-carrier protein] <-> a dodecanoyl-[acp] + (KDO)2-lipid IVA  (intracellular)
   Genes: A1E_04690

2. CMP-3-deoxy-D-manno-oct-2-ulosonate:(KDO)-lipid IVA 3-deoxy-D-manno-oct-2-ulosonate transferase (MNXR3620_i), EC 2.4.99.13
   H(+) + CMP + (KDO)2-lipid IVA <-> (KDO)-lipid IVA + CMP-3-deoxy-D-manno-octulosonate  (intracellular)
   Genes: A1E_00425

3. CTP:3-deoxy-D-manno-octulosonate cytidylyltransferase (MNXR3174_i), EC 2.7.7.38
   H(+) + diphosphate(3-) + CMP-3-deoxy-D-manno-octulosonate <-> CTP(3-) + 3-deoxy-D-manno-octulosonate  (intracellular)
   Genes: A1E_03515

4. CMP-3-deoxy-D-manno-oct-2-ulosonate:lipid IVA 3-deoxy-D-manno-oct-2-ulosonate transferase (MNXR3619_i), EC 2.4.99.12
   H(+) + (KDO)-lipid IVA + CMP <-> lipid IVA(4-) + CMP-3-deoxy-D-manno-octulosonate  (intracellular)
   Genes: A1E_00425

5. ATP:2,3,2',3'-tetrakis(3-hydroxytetradecanoyl)-D-glucosaminyl-beta-D-1,6-glucosaminyl-alpha-phosphate 4-O'-phosphotransferase (MNXR5010_i), EC 2.7.1.130
   H(+) + lipid IVA(4-) + ADP <-> lipid A disaccharide + ATP  (intracellular)
   Genes: A1E_04695

6. UDP-2,3-bis(3-hydroxytetradecanoyl)glucosamine:2,3-bis-(3-hydroxytetradecanoyl)-alpha-D-glucosaminyl-1-phosphate 2,3-bis(3-hydroxytetradecanoyl)-glucosaminyltransferase (MNXR55674_i), EC 2.4.1.182
   H(+) + lipid A disaccharide + UDP <-> UDP-2,3-bis(3-hydroxytetradecanoyl)-D-glucosamine(2-) + lipid X(2-)  (intracellular)
   Genes: A1E_03910

7. (3R)-3-hydroxymyristoyl-[acyl-carrier protein]:UDP-3-O-[(3R)-3-hydroxymyristoyl]-alpha-D-glucosamine N-acetyltransferase (MNXR36061_i), EC 2.3.1.191
   UDP-2,3-bis(3-hydroxytetradecanoyl)-D-glucosamine(2-) + holo-[acyl-carrier protein] <-> (3R)-3-Hydroxytetradecanoyl-[acyl-carrier protein] + UDP-3-O-[(3R)-3-hydroxytetradecanoyl]-D-glucosamine(1-)  (intracellular)
   Genes: A1E_00040

8. (R)-3-Hydroxytetradecanoly-[acyl-carrier-protein]:UDP-N-acetyl-glucosamine 3-O-(3-hydroxytetradecanoyl)transferase (MNXR36064_i), EC 2.3.1.129
   UDP-3-O-[(3R)-3-hydroxytetradecanoyl]-N-acetyl-alpha-D-glucosamine + holo-[acyl-carrier protein] <-> (3R)-3-Hydroxytetradecanoyl-[acyl-carrier protein] + UDP-N-acetyl-alpha-D-glucosamine(2-)  (intracellular)
   Genes: A1E_00030

9. UDP-3-O-[(3R)-3-hydroxymyristoyl]-N-acetylglucosamine amidohydrolase (MNXR56025_i), EC 3.5.1.108
   H2O + UDP-3-O-[(3R)-3-hydroxytetradecanoyl]-N-acetyl-alpha-D-glucosamine <-> UDP-3-O-[(3R)-3-hydroxytetradecanoyl]-D-glucosamine(1-) + acetate  (intracellular)
   Genes: A1E_01465

10. phosphoenolpyruvate:D-arabinose-5-phosphate C-(1-carboxyvinyl)transferase (phosphate-hydrolysing, 2-carboxy-2-oxoethyl-forming) (MNXR3176_i), EC 2.5.1.55, 4.1.2.16
   D-arabinose 5-phosphate + H2O + phosphoenolpyruvate <-> 8-phosphonato-3-deoxy-D-manno-oct-2-ulosonate(3-) + phosphate  (intracellular)
   Genes: A1E_00290

Genes: A1E_03515, A1E_04695, A1E_03910, A1E_04690, A1E_00425, A1E_00290, A1E_00040, A1E_01465, A1E_00030